A KEGG organism pathway
Organism: Tenuifilum thalassicum (Prokaryotes > Bacteria > Bacteroidota > Tenuifilum) (part 2 of 2)
Derived from the reference map by orthology, which does not show that the pathway is active here.

Further reactions:
trans,trans-Farnesyl diphosphate <=> di-trans,poly-cis-Undecaprenyl diphosphate. trans,trans-Farnesyl diphosphate + 8 Isopentenyl diphosphate <=> di-trans,poly-cis-Undecaprenyl diphosphate + 8 Diphosphate (R06447, EC 2.5.1.31). Catalysed by undecaprenyl diphosphate synthase: FHG85_01580.
trans,trans-Farnesyl diphosphate <=> all-trans-Octaprenyl diphosphate. trans,trans-Farnesyl diphosphate + 5 Isopentenyl diphosphate <=> all-trans-Octaprenyl diphosphate + 5 Diphosphate (R09248, EC 2.5.1.90). Catalysed by octaprenyl-diphosphate synthase: FHG85_12420.
Acyl-carrier protein + Malonyl-CoA <=> Malonyl-[acyl-carrier protein]. Malonyl-CoA + Acyl-carrier protein <=> CoA + Malonyl-[acyl-carrier protein] (R01626, EC 2.3.1.39). Catalysed by [acyl-carrier-protein] S-malonyltransferase: fabD (FHG85_03505).
Acetyl-CoA <=> Malonyl-CoA. ATP + Acetyl-CoA + HCO3- <=> ADP + Orthophosphate + Malonyl-CoA (R00742, EC 6.4.1.2). Catalysed by acetyl-CoA carboxylase, biotin carboxylase subunit: accC (FHG85_09835).
cis-beta-D-Glucosyl-2-hydroxycinnamate <=> cis-2-Hydroxycinnamate. cis-beta-D-Glucosyl-2-hydroxycinnamate + H2O <=> cis-2-Hydroxycinnamate + D-Glucose (R04998, EC 3.2.1.21). Catalysed by beta-glucosidase: FHG85_10490.
Malonyl-CoA <=> Dodecanoyl-[acyl-carrier protein]. Malonyl-CoA + Acetyl-CoA <=> Dodecanoyl-[acyl-carrier protein] (R11671). Catalysed by 3-oxoacyl-[acyl-carrier protein] reductase: FHG85_04025, fabG (FHG85_06760); enoyl-[acyl-carrier protein] reductase I: FHG85_04605; [acyl-carrier-protein] S-malonyltransferase: fabD.
L-Aspartate <=> Oxaloacetate. L-Aspartate + 2-Oxoglutarate <=> Oxaloacetate + L-Glutamate (R00355, EC 2.6.1.1). Catalysed by aspartate aminotransferase: FHG85_07780, FHG85_11725.
Oxaloacetate <=> Phosphoenolpyruvate. ATP + Oxaloacetate <=> ADP + Phosphoenolpyruvate + CO2 (R00341, EC 4.1.1.49). Catalysed by phosphoenolpyruvate carboxykinase (ATP): pckA (FHG85_09125).
Pyruvate <=> Phosphoenolpyruvate. ATP + Pyruvate <=> ADP + Phosphoenolpyruvate (R00200, EC 2.7.1.40). Catalysed by pyruvate kinase: pyk (FHG85_05695).
Pyruvate <=> Acetyl-CoA. Pyruvate + CoA + NAD+ <=> Acetyl-CoA + CO2 + NADH + H+ (R00209, EC 1.2.1.104). Catalysed by dihydrolipoyl dehydrogenase: lpdA.
Pyruvate <=> Acetyl-CoA. 2 Reduced ferredoxin + Acetyl-CoA + CO2 + 2 H+ <=> 2 Oxidized ferredoxin + Pyruvate + CoA (R01196, EC 1.2.7.1, 1.2.7.11). Catalysed by pyruvate ferredoxin oxidoreductase delta subunit: FHG85_01890; 2-oxoglutarate/2-oxoacid ferredoxin oxidoreductase subunit alpha: FHG85_03405, FHG85_04820, vorB (FHG85_05960); 2-oxoglutarate/2-oxoacid ferredoxin oxidoreductase subunit beta: FHG85_03410, FHG85_04825, FHG85_05955; pyruvate-ferredoxin/flavodoxin oxidoreductase: nifJ (FHG85_10150).
4-Coumarate <=> 4-Hydroxystyrene. 4-Coumarate <=> 4-Hydroxystyrene + CO2 (R02952, EC 4.1.1.102). Catalysed by flavin prenyltransferase: FHG85_01005.
L-Tyrosine <=> 3-(4-Hydroxyphenyl)pyruvate. L-Tyrosine + 2-Oxoglutarate <=> 3-(4-Hydroxyphenyl)pyruvate + L-Glutamate (R00734, EC 2.6.1.1, 2.6.1.9). Catalysed by aspartate aminotransferase: FHG85_07780, FHG85_11725; histidinol-phosphate aminotransferase: hisC.
Dimethylallyl diphosphate <=> tRNA containing 6-isopentenyladenosine. Dimethylallyl diphosphate + tRNA adenine <=> Diphosphate + tRNA containing 6-isopentenyladenosine (R01122, EC 2.5.1.75). Catalysed by tRNA dimethylallyltransferase: miaA (FHG85_04775), miaA (FHG85_10235).
Dimethylallyl diphosphate <=> 1-Hydroxy-2-methyl-2-butenyl 4-diphosphate. Dimethylallyl diphosphate + 2 Oxidized ferredoxin + H2O <=> 1-Hydroxy-2-methyl-2-butenyl 4-diphosphate + 2 Reduced ferredoxin + 2 H+ (R08210, EC 1.17.7.4). Catalysed by 4-hydroxy-3-methylbut-2-en-1-yl diphosphate reductase: FHG85_11955.
Chorismate <=> 3-[(1-Carboxyvinyl)oxy]benzoate. Chorismate <=> 3-[(1-Carboxyvinyl)oxy]benzoate + H2O (R10666, EC 4.2.1.151). Catalysed by chorismate dehydratase: FHG85_07755.
3-[(1-Carboxyvinyl)oxy]benzoate <=> 6-Amino-6-deoxyfutalosine. S-Adenosyl-L-methionine + 3-[(1-Carboxyvinyl)oxy]benzoate + H2O <=> 6-Amino-6-deoxyfutalosine + L-Methionine + HCO3- (R10667, EC 2.5.1.120). Catalysed by aminodeoxyfutalosine synthase: mqnE (FHG85_11080).
Dehypoxanthine futalosine <=> Cyclic dehypoxanthine futalosine. Dehypoxanthine futalosine + S-Adenosyl-L-methionine <=> Cyclic dehypoxanthine futalosine + 5'-Deoxyadenosine + L-Methionine (R08588, EC 1.21.98.1). Catalysed by cyclic dehypoxanthinyl futalosine synthase: mqnC (FHG85_01900).
Cyclic dehypoxanthine futalosine <=> 1,4-Dihydroxy-6-naphthoate. Cyclic dehypoxanthine futalosine <=> 1,4-Dihydroxy-6-naphthoate + Glycerone (R08589, EC 4.1.99.29). Catalysed by 5,8-dihydroxy-2-naphthoate synthase: FHG85_03575.
6-Amino-6-deoxyfutalosine <=> Futalosine. 6-Amino-6-deoxyfutalosine + H2O <=> Futalosine + Ammonia (R10695, EC 3.5.4.40). Catalysed by aminodeoxyfutalosine deaminase: FHG85_12160.
Futalosine <=> Dehypoxanthine futalosine. Futalosine + H2O <=> Dehypoxanthine futalosine + Hypoxanthine (R08587, EC 3.2.2.26). Catalysed by futalosine hydrolase: FHG85_03570.
2-Oxoglutarate <=> Succinyl-CoA. 2 Reduced ferredoxin + Succinyl-CoA + CO2 + 2 H+ <=> 2 Oxidized ferredoxin + 2-Oxoglutarate + CoA (R01197, EC 1.2.7.11, 1.2.7.3). Catalysed by 2-oxoglutarate/2-oxoacid ferredoxin oxidoreductase subunit alpha: FHG85_03405, FHG85_04820, vorB; 2-oxoglutarate/2-oxoacid ferredoxin oxidoreductase subunit beta: FHG85_03410, FHG85_04825, FHG85_05955; 2-oxoglutarate ferredoxin oxidoreductase subunit delta: FHG85_05965; 2-oxoglutarate ferredoxin oxidoreductase subunit gamma: FHG85_05950.
2-Oxoglutarate <=> Succinyl-CoA. 2-Oxoglutarate + CoA + NAD+ <=> Succinyl-CoA + CO2 + NADH + H+ (R08549, EC 1.2.1.105). Catalysed by 2-oxoglutarate dehydrogenase E1 component: FHG85_07660; dihydrolipoyl dehydrogenase: lpdA; 2-oxoglutarate dehydrogenase E2 component (dihydrolipoamide succinyltransferase): odhB (FHG85_07655), FHG85_09530.
L-Glutamate <=> 2-Oxoglutarate. 2 L-Glutamate + NADP+ <=> L-Glutamine + 2-Oxoglutarate + NADPH + H+ (R00114, EC 1.4.1.13). Catalysed by glutamate synthase (NADPH) small chain: gltA (FHG85_04475).
3-Phospho-D-glycerate <=> 3-Phospho-D-glyceroyl phosphate. ATP + 3-Phospho-D-glycerate <=> ADP + 3-Phospho-D-glyceroyl phosphate (R01512, EC 2.7.2.3). Catalysed by phosphoglycerate kinase: FHG85_00845.
3-Phospho-D-glycerate <=> 3-Phosphonooxypyruvate. 3-Phospho-D-glycerate + NAD+ <=> 3-Phosphonooxypyruvate + NADH + H+ (R01513, EC 1.1.1.95). Catalysed by D-3-phosphoglycerate dehydrogenase / 2-oxoglutarate reductase: FHG85_09560.
L-Serine <=> Pyruvate. L-Serine <=> Pyruvate + Ammonia (R00220, EC 4.3.1.17, 4.3.1.19). Catalysed by L-serine dehydratase: FHG85_00215; threonine dehydratase: FHG85_10705.
O-Phospho-L-serine <=> 3-Phosphonooxypyruvate. O-Phospho-L-serine + 2-Oxoglutarate <=> 3-Phosphonooxypyruvate + L-Glutamate (R04173, EC 2.6.1.52). Catalysed by phosphoserine aminotransferase: serC (FHG85_09565).
L-Homocysteine <=> L-Methionine. 5-Methyltetrahydrofolate + L-Homocysteine <=> Tetrahydrofolate + L-Methionine (R00946, EC 2.1.1.13). Catalysed by 5-methyltetrahydrofolate--homocysteine methyltransferase: metH (FHG85_01680).
2-(2'-Methylthio)ethylmalic acid <=> 3-(2'-Methylthio)ethylmalic acid (R08620, EC 4.2.1.170). Catalysed by 3-isopropylmalate/(R)-2-methylmalate dehydratase large subunit: leuC.
2-Oxo-5-methylthiopentanoic acid <=> Homomethionine. 2-Oxo-5-methylthiopentanoic acid + L-Amino acid <=> Homomethionine + 2-Oxo acid (R08622, EC 2.6.1.-). Catalysed by branched-chain amino acid aminotransferase: FHG85_01715, FHG85_03455, FHG85_05185.
2-Phospho-D-glycerate <=> Phosphoenolpyruvate. 2-Phospho-D-glycerate <=> Phosphoenolpyruvate + H2O (R00658, EC 4.2.1.11). Catalysed by enolase 1/2/3: FHG85_11285.
2-Phospho-D-glycerate <=> 3-Phospho-D-glycerate (R01518, EC 5.4.2.12). Catalysed by 2,3-bisphosphoglycerate-independent phosphoglycerate mutase: FHG85_10505.
Ammonia <=> Carbamoyl phosphate. ATP + Ammonia + HCO3- <=> ADP + Carbamoyl phosphate + H2O (R00150, EC 2.7.2.2). Catalysed by carbamate kinase: arcC (FHG85_05615).
Ammonia <=> L-Glutamine. L-Glutamine + H2O <=> L-Glutamate + Ammonia (R00256, EC 3.5.1.2, 6.3.5.5). Catalysed by carbamoyl-phosphate synthase large subunit: carB; carbamoyl-phosphate synthase small subunit: carA; phosphoribosylformylglycinamidine synthase subunit PurQ / glutaminase: purQ (FHG85_01285).
L-Proline <=> (S)-1-Pyrroline-5-carboxylate. L-Proline + Quinone <=> (S)-1-Pyrroline-5-carboxylate + Hydroquinone (R01253, EC 1.5.5.2). Catalysed by proline dehydrogenase: FHG85_02775, FHG85_03695.
CDP-diacylglycerol <=> Phosphatidylserine. CDP-diacylglycerol + L-Serine <=> CMP + Phosphatidylserine (R01800, EC 2.7.8.8). Catalysed by CDP-diacylglycerol---serine O-phosphatidyltransferase: FHG85_12085.
Phosphatidylserine <=> Phosphatidylethanolamine. Phosphatidylserine <=> Phosphatidylethanolamine + CO2 (R02055, EC 4.1.1.65). Catalysed by phosphatidylserine decarboxylase: FHG85_00480, FHG85_01465.
Phosphatidate <=> CDP-diacylglycerol. CTP + Phosphatidate <=> Diphosphate + CDP-diacylglycerol (R01799, EC 2.7.7.41). Catalysed by phosphatidate cytidylyltransferase: FHG85_01470.
Phosphatidate <=> 1-Acyl-sn-glycerol 3-phosphate. Phosphatidate + CoA <=> 1-Acyl-sn-glycerol 3-phosphate + Acyl-CoA (R02241, EC 2.3.1.51). Catalysed by 1-acyl-sn-glycerol-3-phosphate acyltransferase: FHG85_03630.
ADP <=> ATP. ATP + NDP <=> ADP + Nucleoside triphosphate (R00331, EC 2.7.4.6). Catalysed by nucleoside-diphosphate kinase: FHG85_05785.
L-Ornithine <=> L-Glutamate 5-semialdehyde. L-Ornithine + 2-Oxoglutarate <=> L-Glutamate 5-semialdehyde + L-Glutamate (R00667, EC 2.6.1.13). Catalysed by ornithine--oxo-acid transaminase: rocD (FHG85_04845).
sn-Glycerol 3-phosphate <=> Glycerone phosphate. sn-Glycerol 3-phosphate + FAD <=> Glycerone phosphate + FADH2 (R00848, EC 1.1.5.3). Catalysed by glycerol-3-phosphate dehydrogenase: FHG85_01455.
sn-Glycerol 3-phosphate <=> 1-Acyl-sn-glycerol 3-phosphate. Acyl phosphate + sn-Glycerol 3-phosphate <=> 1-Acyl-sn-glycerol 3-phosphate + Orthophosphate (R12241, EC 2.3.1.275). Catalysed by acyl phosphate:glycerol-3-phosphate acyltransferase: plsY (FHG85_09145).
D-Ribulose 5-phosphate <=> D-Xylulose 5-phosphate (R01529, EC 5.1.3.1). Catalysed by ribulose-phosphate 3-epimerase: FHG85_08385, FHG85_10060.
2-Polyprenyl-6-methoxy-1,4-benzoquinone <=> 2-Polyprenyl-3-methyl-6-methoxy-1,4-benzoquinone. 2-Polyprenyl-6-methoxy-1,4-benzoquinone + S-Adenosyl-L-methionine <=> 2-Polyprenyl-3-methyl-6-methoxy-1,4-benzoquinone + S-Adenosyl-L-homocysteine (R08774). Catalysed by demethylmenaquinone methyltransferase / 2-methoxy-6-polyprenyl-1,4-benzoquinol methylase: ubiE.
D-Fructose 6-phosphate <=> D-Fructose 1,6-bisphosphate. ATP + D-Fructose 6-phosphate <=> ADP + D-Fructose 1,6-bisphosphate (R00756, EC 2.7.1.11). Catalysed by ATP-dependent phosphofructokinase / diphosphate-dependent phosphofructokinase: FHG85_04830, FHG85_06510.
D-Fructose 1,6-bisphosphate <=> Glycerone phosphate + D-Glyceraldehyde 3-phosphate (R01068, EC 4.1.2.13). Catalysed by fructose-bisphosphate aldolase, class II: fbaA (FHG85_06700); fructose-bisphosphate aldolase, class I: FHG85_04350.
D-Glyceraldehyde 3-phosphate <=> Glycerone phosphate (R01015, EC 5.3.1.1). Catalysed by triosephosphate isomerase (TIM): FHG85_09095.
D-Glyceraldehyde 3-phosphate <=> 3-Phospho-D-glyceroyl phosphate. D-Glyceraldehyde 3-phosphate + Orthophosphate + NAD+ <=> 3-Phospho-D-glyceroyl phosphate + NADH + H+ (R01061, EC 1.2.1.12). Catalysed by glyceraldehyde 3-phosphate dehydrogenase (phosphorylating): gap (FHG85_04720).
D-Glyceraldehyde 3-phosphate + D-Fructose 6-phosphate <=> D-Erythrose 4-phosphate + D-Xylulose 5-phosphate. D-Fructose 6-phosphate + D-Glyceraldehyde 3-phosphate <=> D-Erythrose 4-phosphate + D-Xylulose 5-phosphate (R01067, EC 2.2.1.1). Catalysed by transketolase: FHG85_02120, FHG85_02125, FHG85_11660, FHG85_11670.
D-Glyceraldehyde 3-phosphate + Sedoheptulose 7-phosphate <=> D-Xylulose 5-phosphate + D-Ribose 5-phosphate. Sedoheptulose 7-phosphate + D-Glyceraldehyde 3-phosphate <=> D-Ribose 5-phosphate + D-Xylulose 5-phosphate (R01641, EC 2.2.1.1). Catalysed by transketolase: FHG85_02120, FHG85_02125, FHG85_11660, FHG85_11670.
D-Ribose 5-phosphate <=> 5-Phospho-alpha-D-ribose 1-diphosphate. ATP + D-Ribose 5-phosphate <=> AMP + 5-Phospho-alpha-D-ribose 1-diphosphate (R01049, EC 2.7.6.1). Catalysed by ribose-phosphate pyrophosphokinase: FHG85_10730.
D-Ribose 5-phosphate <=> D-Ribulose 5-phosphate (R01056, EC 5.3.1.6). Catalysed by ribose 5-phosphate isomerase B: rpiB (FHG85_12435).
D-Glyceraldehyde 3-phosphate + Sedoheptulose 7-phosphate <=> D-Erythrose 4-phosphate + D-Fructose 6-phosphate. Sedoheptulose 7-phosphate + D-Glyceraldehyde 3-phosphate <=> D-Erythrose 4-phosphate + D-Fructose 6-phosphate (R08575, EC 2.2.1.2). Catalysed by transaldolase: fsa (FHG85_04735).
D-Fructose 6-phosphate <=> D-Fructose 1,6-bisphosphate. D-Fructose 1,6-bisphosphate + H2O <=> D-Fructose 6-phosphate + Orthophosphate (R00762, EC 3.1.3.11). Catalysed by fructose-1,6-bisphosphatase I: FHG85_02160.
D-Fructose 6-phosphate <=> D-Fructose 1,6-bisphosphate. Diphosphate + D-Fructose 6-phosphate <=> Orthophosphate + D-Fructose 1,6-bisphosphate (R00764, EC 2.7.1.90). Catalysed by ATP-dependent phosphofructokinase / diphosphate-dependent phosphofructokinase: FHG85_04830, FHG85_06510.
L-2-Aminoadipate <=> 2-Oxoadipate. L-2-Aminoadipate + 2-Oxoglutarate <=> 2-Oxoadipate + L-Glutamate (R01939, EC 2.6.1.39). Catalysed by 2-aminoadipate transaminase: FHG85_09520.
2-Oxoadipate <=> Glutaryl-CoA. 2-Oxoadipate + CoA + NAD+ <=> Glutaryl-CoA + CO2 + NADH + H+ (R01933, EC 1.2.1.-). Catalysed by dihydrolipoyl dehydrogenase: lpdA; 2-oxoglutarate dehydrogenase E2 component (dihydrolipoamide succinyltransferase): odhB, FHG85_09530.
Indole <=> L-Tryptophan. L-Serine + Indole <=> L-Tryptophan + H2O (R00674, EC 4.2.1.20). Catalysed by tryptophan synthase alpha chain: FHG85_10070; tryptophan synthase beta chain: trpB.
L-Arginine <=> L-Citrulline. L-Arginine + H2O <=> L-Citrulline + Ammonia (R00552, EC 3.5.3.6). Catalysed by arginine deiminase: FHG85_10400.
L-Arginine <=> Agmatine. L-Arginine <=> Agmatine + CO2 (R00566, EC 4.1.1.19). Catalysed by arginine decarboxylase: speA (FHG85_08870).
Agmatine <=> Putrescine. Agmatine + H2O <=> Putrescine + Urea (R01157, EC 3.5.3.11). Catalysed by agmatinase: speB (FHG85_06005).
N1-(3-Aminopropyl)agmatine <=> Spermidine. N1-(3-Aminopropyl)agmatine + H2O <=> Spermidine + Urea (R10347, EC 3.5.3.24). Catalysed by N1-aminopropylagmatine ureohydrolase: speB.
Prephenate <=> 3-(4-Hydroxyphenyl)pyruvate. Prephenate + NAD+ <=> 3-(4-Hydroxyphenyl)pyruvate + CO2 + NADH + H+ (R01728, EC 1.3.1.12). Catalysed by prephenate dehydrogenase: FHG85_10110.
(S)-Malate <=> Fumarate. (S)-Malate <=> Fumarate + H2O (R01082, EC 4.2.1.2). Catalysed by fumarate hydratase, class I: FHG85_11835.
D-Glucose 1-phosphate <=> alpha-D-Glucose 6-phosphate (R00959, EC 5.4.2.2). Catalysed by phosphoglucomutase: FHG85_07960.
alpha-D-Glucose 6-phosphate <=> beta-D-Glucose 6-phosphate (R02739, EC 5.3.1.9). Catalysed by glucose-6-phosphate isomerase: FHG85_02840.
alpha-D-Glucose 6-phosphate <=> beta-D-Fructose 6-phosphate (R02740, EC 5.3.1.9). Catalysed by glucose-6-phosphate isomerase: FHG85_02840.
alpha-D-Glucose 6-phosphate <=> D-Fructose 6-phosphate (R13199, EC 5.3.1.9). Catalysed by glucose-6-phosphate isomerase: FHG85_02840.
D-Glucose 1-phosphate <=> D-Glucose 6-phosphate (R08639, EC 5.4.2.2). Catalysed by phosphoglucomutase: FHG85_07960.
D-Glucose 6-phosphate <=> D-Glucose. ATP + D-Glucose <=> ADP + D-Glucose 6-phosphate (R00299, EC 2.7.1.2). Catalysed by glucokinase: FHG85_00210, FHG85_11165.
D-Glucose 6-phosphate <=> D-Fructose 6-phosphate (R00771, EC 5.3.1.9). Catalysed by glucose-6-phosphate isomerase: FHG85_02840.
1D-myo-Inositol 3-phosphate <=> myo-Inositol. 1D-myo-Inositol 3-phosphate + H2O <=> myo-Inositol + Orthophosphate (R01187, EC 3.1.3.25). Catalysed by myo-inositol-1(or 4)-monophosphatase: FHG85_04955.
Starch <=> D-Glucose 1-phosphate. Starch + Orthophosphate <=> Amylose + D-Glucose 1-phosphate (R02111, EC 2.4.1.1). Catalysed by glycogen phosphorylase/synthase: glgP (FHG85_03040).
Starch <=> Maltose + Dextrin. Starch <=> Dextrin + Maltose (R02112, EC 3.2.1.1, 3.2.1.133). Catalysed by cyclomaltodextrinase / maltogenic alpha-amylase / neopullulanase: FHG85_06710; alpha-amylase: FHG85_03045.
Maltodextrin <=> Maltose. Maltodextrin + H2O <=> Maltose (R11262, EC 3.2.1.1, 3.2.1.133). Catalysed by cyclomaltodextrinase / maltogenic alpha-amylase / neopullulanase: FHG85_06710; alpha-amylase: FHG85_03045.
L-Homoserine <=> O-Succinyl-L-homoserine. Succinyl-CoA + L-Homoserine <=> CoA + O-Succinyl-L-homoserine (R01777, EC 2.3.1.46). Catalysed by homoserine O-acetyltransferase/O-succinyltransferase: metX (FHG85_01690).
O-Succinyl-L-homoserine <=> Succinate + L-Cystathionine. O-Succinyl-L-homoserine + L-Cysteine <=> L-Cystathionine + Succinate (R03260, EC 2.5.1.48). Catalysed by cystathionine gamma-synthase: FHG85_06925.
Succinate <=> Succinyl-CoA. ATP + Succinate + CoA <=> ADP + Orthophosphate + Succinyl-CoA (R00405, EC 6.2.1.5). Catalysed by succinyl-CoA synthetase alpha subunit: sucD (FHG85_07075); succinyl-CoA synthetase beta subunit: sucC (FHG85_10390).
Succinate <=> Fumarate. Quinone + Succinate <=> Hydroquinone + Fumarate (R02164, EC 1.3.5.1). Catalysed by succinate dehydrogenase flavoprotein subunit: FHG85_01525; succinate dehydrogenase iron-sulfur subunit: FHG85_01520; succinate dehydrogenase cytochrome b subunit: FHG85_01530.
L-Threonine <=> Glycine. L-Threonine <=> Glycine + Acetaldehyde (R00751, EC 4.1.2.48). Catalysed by threonine aldolase: FHG85_06185.
L-Threonine <=> 2-Oxobutanoate. L-Threonine <=> 2-Oxobutanoate + Ammonia (R00996, EC 4.3.1.19). Catalysed by threonine dehydratase: FHG85_10705.
Aminofructose 6-phosphate <=> Iminoerythrose 4-phosphate. Aminofructose 6-phosphate + D-Ribose 5-phosphate <=> Iminoerythrose 4-phosphate + Sedoheptulose 7-phosphate (R06590, EC 2.2.1.1). Catalysed by transketolase: FHG85_02120, FHG85_02125, FHG85_11660, FHG85_11670.
AMP <=> ADP. ATP + AMP <=> 2 ADP (R00127, EC 2.7.4.3). Catalysed by adenylate kinase: FHG85_12100.
IMP <=> 1-(5'-Phosphoribosyl)-5-formamido-4-imidazolecarboxamide. IMP + H2O <=> 1-(5'-Phosphoribosyl)-5-formamido-4-imidazolecarboxamide (R01127, EC 3.5.4.10). Catalysed by phosphoribosylaminoimidazolecarboxamide formyltransferase / IMP cyclohydrolase: purH (FHG85_03075).
IMP <=> Xanthosine 5'-phosphate. IMP + NAD+ + H2O <=> Xanthosine 5'-phosphate + NADH + H+ (R01130, EC 1.1.1.205). Catalysed by IMP dehydrogenase: guaB (FHG85_03865).
Xanthosine 5'-phosphate <=> Xanthine. Xanthosine 5'-phosphate + Diphosphate <=> Xanthine + 5-Phospho-alpha-D-ribose 1-diphosphate (R02142, EC 2.4.2.8). Catalysed by hypoxanthine phosphoribosyltransferase: hpt (FHG85_00770).
Xanthosine 5'-phosphate <=> Xanthosine. Xanthosine 5'-phosphate + H2O <=> Xanthosine + Orthophosphate (R02719, EC 3.1.3.5). Catalysed by 5'/3'-nucleotidase: surE (FHG85_07860).
Xanthosine <=> Xanthine. Xanthosine + Orthophosphate <=> Xanthine + alpha-D-Ribose 1-phosphate (R02297, EC 2.4.2.1). Catalysed by purine-nucleoside phosphorylase: FHG85_00675; purine/pyrimidine-nucleoside phosphorylase: FHG85_09700.
L-Asparagine <=> L-Aspartate. ATP + L-Aspartate + Ammonia <=> AMP + Diphosphate + L-Asparagine (R00483, EC 6.3.1.1). Catalysed by aspartate--ammonia ligase: FHG85_09500.
L-Asparagine <=> L-Aspartate. L-Asparagine + H2O <=> L-Aspartate + Ammonia (R00485, EC 3.5.1.1). Catalysed by L-asparaginase: FHG85_01940; L-asparaginase / beta-aspartyl-peptidase: FHG85_05130.
Sulfate <=> Adenylyl sulfate. ATP + Sulfate <=> Diphosphate + Adenylyl sulfate (R00529, EC 2.7.7.4). Catalysed by sulfate adenylyltransferase subunit 1: FHG85_05645; sulfate adenylyltransferase subunit 2: cysD (FHG85_05640).
5-Phosphoribosylamine <=> 5-Phospho-alpha-D-ribose 1-diphosphate. 5-Phosphoribosylamine + Diphosphate + L-Glutamate <=> L-Glutamine + 5-Phospho-alpha-D-ribose 1-diphosphate + H2O (R01072, EC 2.4.2.14). Catalysed by amidophosphoribosyltransferase: FHG85_02115.
L-Leucine <=> 4-Methyl-2-oxopentanoate. L-Leucine + 2-Oxoglutarate <=> 4-Methyl-2-oxopentanoate + L-Glutamate (R01090, EC 2.6.1.42). Catalysed by branched-chain amino acid aminotransferase: FHG85_01715, FHG85_03455, FHG85_05185.
alpha-D-Glucose <=> beta-D-Glucose (R01602, EC 5.1.3.3). Catalysed by aldose 1-epimerase: FHG85_00400.
beta-D-Glucose <=> beta-D-Glucose 6-phosphate. ATP + beta-D-Glucose <=> ADP + beta-D-Glucose 6-phosphate (R01600, EC 2.7.1.2). Catalysed by glucokinase: FHG85_00210, FHG85_11165.
alpha-D-Glucose <=> alpha-D-Glucose 6-phosphate. ATP + alpha-D-Glucose <=> ADP + alpha-D-Glucose 6-phosphate (R01786, EC 2.7.1.2). Catalysed by glucokinase: FHG85_00210, FHG85_11165.
Prunasin <=> Mandelonitrile. Prunasin + H2O <=> Mandelonitrile + D-Glucose (R02558, EC 3.2.1.21). Catalysed by beta-glucosidase: FHG85_10490.
Prunasin <=> Amygdalin. Prunasin + D-Glucose <=> Amygdalin + H2O (R02985, EC 3.2.1.21). Catalysed by beta-glucosidase: FHG85_10490.
5-Phosphoribosylamine <=> 5'-Phosphoribosylglycinamide. ATP + 5-Phosphoribosylamine + Glycine <=> ADP + Orthophosphate + 5'-Phosphoribosylglycinamide (R04144, EC 6.3.4.13). Catalysed by phosphoribosylamine---glycine ligase: purD (FHG85_12550).
5'-Phosphoribosylglycinamide <=> 5'-Phosphoribosyl-N-formylglycinamide. 10-Formyltetrahydrofolate + 5'-Phosphoribosylglycinamide <=> Tetrahydrofolate + 5'-Phosphoribosyl-N-formylglycinamide (R04325, EC 2.1.2.2). Catalysed by phosphoribosylglycinamide formyltransferase 1: purN (FHG85_12750).
5'-Phosphoribosyl-N-formylglycinamide <=> 2-(Formamido)-N1-(5'-phosphoribosyl)acetamidine. ATP + 5'-Phosphoribosyl-N-formylglycinamide + L-Glutamine + H2O <=> ADP + Orthophosphate + 2-(Formamido)-N1-(5'-phosphoribosyl)acetamidine + L-Glutamate (R04463, EC 6.3.5.3). Catalysed by phosphoribosylformylglycinamidine synthase subunit PurS: purS (FHG85_12080); phosphoribosylformylglycinamidine synthase subunit PurQ / glutaminase: purQ; phosphoribosylformylglycinamidine synthase subunit PurL: purL (FHG85_04310).
2-(Formamido)-N1-(5'-phosphoribosyl)acetamidine <=> Aminoimidazole ribotide. ATP + 2-(Formamido)-N1-(5'-phosphoribosyl)acetamidine <=> ADP + Orthophosphate + Aminoimidazole ribotide (R04208, EC 6.3.3.1). Catalysed by phosphoribosylformylglycinamidine cyclo-ligase: FHG85_10310.
5-Carboxyamino-1-(5-phospho-D-ribosyl)imidazole <=> 1-(5-Phospho-D-ribosyl)-5-amino-4-imidazolecarboxylate (R07405, EC 5.4.99.18). Catalysed by 5-(carboxyamino)imidazole ribonucleotide mutase: FHG85_00370.
1-(5-Phospho-D-ribosyl)-5-amino-4-imidazolecarboxylate <=> 1-(5'-Phosphoribosyl)-5-amino-4-(N-succinocarboxamide)-imidazole. ATP + 1-(5-Phospho-D-ribosyl)-5-amino-4-imidazolecarboxylate + L-Aspartate <=> ADP + Orthophosphate + 1-(5'-Phosphoribosyl)-5-amino-4-(N-succinocarboxamide)-imidazole (R04591, EC 6.3.2.6). Catalysed by phosphoribosylaminoimidazole-succinocarboxamide synthase: FHG85_09120.
1-(5'-Phosphoribosyl)-5-amino-4-(N-succinocarboxamide)-imidazole <=> 1-(5'-Phosphoribosyl)-5-amino-4-imidazolecarboxamide. 1-(5'-Phosphoribosyl)-5-amino-4-(N-succinocarboxamide)-imidazole <=> Fumarate + 1-(5'-Phosphoribosyl)-5-amino-4-imidazolecarboxamide (R04559, EC 4.3.2.2). Catalysed by adenylosuccinate lyase: purB (FHG85_07750).
1-(5'-Phosphoribosyl)-5-amino-4-imidazolecarboxamide <=> 1-(5'-Phosphoribosyl)-5-formamido-4-imidazolecarboxamide. 10-Formyltetrahydrofolate + 1-(5'-Phosphoribosyl)-5-amino-4-imidazolecarboxamide <=> Tetrahydrofolate + 1-(5'-Phosphoribosyl)-5-formamido-4-imidazolecarboxamide (R04560, EC 2.1.2.3). Catalysed by phosphoribosylaminoimidazolecarboxamide formyltransferase / IMP cyclohydrolase: purH.
2-Octaprenyl-6-methoxy-1,4-benzoquinone <=> 2-Octaprenyl-3-methyl-6-methoxy-1,4-benzoquinone. 2-Octaprenyl-6-methoxy-1,4-benzoquinone + S-Adenosyl-L-methionine <=> 2-Octaprenyl-3-methyl-6-methoxy-1,4-benzoquinone + S-Adenosyl-L-homocysteine (R04990). Catalysed by demethylmenaquinone methyltransferase / 2-methoxy-6-polyprenyl-1,4-benzoquinol methylase: ubiE.
UDP-glucose <=> Amylose. UDP-glucose + Amylose <=> UDP + Amylose (R00292, EC 2.4.1.11). Catalysed by glycogen phosphorylase/synthase: glgP.
Sucrose <=> D-Fructose. Sucrose + H2O <=> D-Fructose + D-Glucose (R00801, EC 3.2.1.20). Catalysed by alpha-glucosidase: FHG85_11890.
Enzyme N6-(dihydrolipoyl)lysine + NAD+ <=> Enzyme N6-(lipoyl)lysine + NADH + H+ (R07618, EC 1.8.1.4). Catalysed by dihydrolipoyl dehydrogenase: lpdA.

Other genes on the map:
FHG85_05855: pyruvate, phosphate dikinase [K01006; EC 2.7.9.1]
plsX (FHG85_12200): phosphate acyltransferase PlsX [K03621; EC 2.3.1.274]

The pathway described above: Biosynthesis of secondary metabolites - Tenuifilum thalassicum
KEGG pathway ttz01110

Modules complete in this genome:
Valine/isoleucine biosynthesis, pyruvate => valine / 2-oxobutanoate => isoleucine (M00019)
Cysteine biosynthesis, serine => cysteine (M00021)
Tryptophan biosynthesis, chorismate => tryptophan (M00023)
C10-C20 isoprenoid biosynthesis, bacteria (M00364)
Histidine biosynthesis, PRPP => histidine (M00026)
C5 isoprenoid biosynthesis, non-mevalonate pathway (M00096)
Leucine biosynthesis, 2-oxoisovalerate => 2-oxoisocaproate (M00432)
dTDP-L-Rha biosynthesis, Glc-1P => dTDP-L-Rha (M00793)
